One subsystem of BiGGr 562_29033, a genome-scale metabolic model of Escherichia coli (genome 562.29033): 7 reactions and 8 genes.
The model file names no subsystems; reactions are grouped by the subsystem or pathway that their identifiers have in BiGG, VMH, KEGG or MetaCyc, so a group may be only a fragment of its pathway.

reaction | equation | compartment | EC | gene rule | PMID
Glycolaldehyde dehydrogenase | (Z)-1,2-ethenediol + water + NAD(1-) → glycolate + 2 hydron + NADH(2-) | cytosol | 1.2.1.21 | IHPHHPKO_02265 | -
methenyltetrahydrofolate cyclohydrolase | water + (6R)-5,10-methenyltetrahydrofolate ⇌ (6R)-10-formyltetrahydrofolate(2-) + hydron | cytosol | 1.5.1.15, 3.5.4.9 | IHPHHPKO_01311 | -
formyltetrahydrofolate deformylase | (6R)-10-formyltetrahydrofolate(2-) + water → formate + hydron + (6S)-5,6,7,8-tetrahydrofolate(2-) | cytosol | 3.5.1.10 | IHPHHPKO_02103 | -
formate-tetrahydrofolate ligase | ATP(4-) + formate + (6S)-5,6,7,8-tetrahydrofolate(2-) → (6R)-10-formyltetrahydrofolate(2-) + ADP(3-) + hydrogenphosphate | cytosol | 6.3.4.3 | - | -
Glycine Cleavage System | glycine + NAD(1-) + (6S)-5,6,7,8-tetrahydrofolate(2-) → carbon dioxide + (6R)-5,10-methylenetetrahydrofolate(2-) + NADH(2-) + ammonium | cytosol | 1.4.4.2, 1.8.1.4, 2.1.2.10 | IHPHHPKO_03827 and IHPHHPKO_03826 and IHPHHPKO_00876 and IHPHHPKO_03828 | -
methylenetetrahydrofolate dehydrogenase (NADP) | (6R)-5,10-methylenetetrahydrofolate(2-) + NADP(3-) ⇌ (6R)-5,10-methenyltetrahydrofolate + NADPH(4-) | cytosol | 1.5.1.5 | IHPHHPKO_01311 | -
Aminomethyltransferase | water + (6R)-5,10-methenyltetrahydrofolate → (6S)-5-formyltetrahydrofolate(2-) + hydron | cytosol | 2.1.2.10 | IHPHHPKO_03421 | -

Genes: IHPHHPKO_02103, IHPHHPKO_03827, IHPHHPKO_03826, IHPHHPKO_00876, IHPHHPKO_03828, IHPHHPKO_01311, IHPHHPKO_02265, IHPHHPKO_03421

Subsystem: Folate Metabolism